Cardiolipin Biosynthesis CL(17:0cycw7/10:0(3-OH)/17:0cycw7/10:0(3-OH)) (SMP0671893)

Organism: Escherichia coli DORA_B_14
Category: Metabolite Pathway / Metabolic
Propagated by homology from SMP0641504

Description
Phospholipids are membrane components in E. coli. The major phospholipids of E. coli are phosphatidylethanolamine, phosphatidylglycerol, and cardiolipin. All phospholipids contain sn-glycerol-3-phosphate esterified with fatty acids at the sn-1 and sn-2 positions. The reaction starts from a glycerone phosphate (dihydroxyacetone phosphate) produced in glycolysis. The glycerone phosphate is transformed into an sn-glycerol 3-phosphate (glycerol 3 phosphate) by NADPH-driven glycerol-3-phosphate dehydrogenase. sn-Glycerol 3-phosphate is transformed to a 1-acyl-sn-glycerol 3-phosphate (lysophosphatidic acid). This can be achieved by an sn-glycerol-3-phosphate acyltransferase that interacts either with a long-chain acyl-CoA or with an acyl-[acp]. The 1-acyl-sn-glycerol 3-phosphate is transformed into a 1,2-diacyl-sn-glycerol 3-phosphate (phosphatidic acid) through a 1-acylglycerol-3-phosphate O-acyltransferase. This compound is then converted into a CPD-diacylglycerol through a CTP phosphatidate cytididyltransferase. CPD-diacylglycerol can be transformed either into an L-1-phosphatidylserine or an L-1-phosphatidylglycerol-phosphate through a phosphatidylserine synthase or a phosphatidylglycerophosphate synthase, respectively. The L-1-phosphatidylserine transforms into L-1-phosphatidylethanolamine through a phosphatidylserine decarboxylase. On the other hand, L-1-phosphatidylglycerol-phosphate gets transformed into an L-1-phosphatidyl-glycerol through a phosphatidylglycerophosphatase. These 2 products combine to produce a cardiolipin and an ethanolamine. The L-1 phosphatidyl-glycerol can also interact with cardiolipin synthase resulting in a glycerol and a cardiolipin.

References
PMID 8041620, PMID 9278503, PMID 16738553, PMID 10074094, PMID 6251087, PMID 6997313, PMID 1557036, PMID 2995358